Fatty acid biosynthesis in Shigella flexneri 2a str. 2457T
Subsystem of Shigella flexneri 2a str. 2457T_GCF_000007405.1.seed (wupeng1998/PEAR), a genome-scale metabolic model of Shigella flexneri 2a str. 2457T. It holds 35 reactions and 13 genes.
The model file names no subsystems; reactions are grouped by the subsystem or pathway that their identifiers have in BiGG, VMH, KEGG or MetaCyc, so a group may be only a fragment of its pathway.

reaction | equation | compartment | EC | gene rule | PMID
(3R)-3-Hydroxybutanoyl-[acyl-carrier-protein] hydro-lyase | (R)-3-Hydroxyoctanoyl-[acyl-carrier protein] ⇌ H2O + (2E)-Octenoyl-[acp] | cytosol | 2.3.1.85, 2.3.1.86, 4.2.1.58 | WP_005047466.1 or WP_000210739.1 | -
Octanoyl-[acyl-carrier protein]:malonyl-CoA C-acyltransferase(decarboxylating, oxoacyl- and enoyl-reducing) | NADH + H+ + (2E)-Octenoyl-[acp] → NAD + Octanoyl-ACP | cytosol | 1.3.1.9, 2.3.1.86 | WP_000506490.1 | -
Octanoyl-[acyl-carrier protein]:malonyl-[acyl-carrier-protein] C-acyltransferase (decarboxylating) | Octanoyl-ACP + Malonyl-acyl-carrierprotein- → CO2 + 3-oxodecanoyl-acp + ACP | cytosol | 2.3.1.179, 2.3.1.180, 2.3.1.41 | WP_000817167.1 or WP_000044679.1 | -
(3R)-3-Hydroxydecanoyl-[acyl-carrier-protein]:NADP+ oxidoreductase | NADP + (R)-3-Hydroxydecanoyl-[acyl-carrier protein] ⇌ NADPH + H+ + 3-oxodecanoyl-acp | cytosol | 1.1.1.100, 2.3.1.85, 2.3.1.86 | WP_001008535.1 | -
[Acyl-carrier-protein] acetyltransferase | CoA + H+ + hexadecanoyl-acp ⇌ Palmitoyl-CoA + ACP | cytosol | - | WP_000191387.1 | -
Malonyl-CoA:[acyl-carrier-protein] S-malonyltransferase | H+ + Malonyl-CoA + ACP ⇌ CoA + Malonyl-acyl-carrierprotein- | cytosol | 2.3.1.39, 2.3.1.85, 2.3.1.86 | WP_000248097.1 or WP_000103754.1 or WP_000191387.1 | -
butyryl-[acyl-carrier protein]:malonyl-[acyl-carrier-protein] C-acyltransferase (decarboxylating) | Butyryl-ACP + Malonyl-acyl-carrierprotein- → CO2 + 3-Oxohexanoyl-[acp] + ACP | cytosol | 2.3.1.179, 2.3.1.180, 2.3.1.41 | WP_000817167.1 or WP_000044679.1 | -
(3R)-3-Hydroxyhexanoyl-[acyl-carrier-protein]:NADP+ oxidoreductase | NADP + D-3-Hydroxyhexanoyl-[acp] ⇌ NADPH + 3-Oxohexanoyl-[acp] | cytosol | 1.1.1.100, 2.3.1.85, 2.3.1.86 | WP_001008535.1 | -
acetyl-CoA:[acyl-carrier-protein] S-acetyltransferase | Acetyl-CoA + ACP ⇌ CoA + Acetyl-ACP | cytosol | 2.3.1.179, 2.3.1.180, 2.3.1.38 | WP_000248097.1 or WP_000103754.1 | -
Acyl-[acyl-carrier-protein]:malonyl-[acyl-carrier-protein] C-acyltransferase (decarboxylating) | Malonyl-acyl-carrierprotein- + Acetyl-ACP → CO2 + Acetoacetyl-ACP + ACP | cytosol | 2.3.1.179, 2.3.1.180, 2.3.1.41 | WP_000817167.1 or WP_000044679.1 | -
(3R)-3-Hydroxybutanoyl-[acyl-carrier protein]:NADP+ oxidoreductase | NADP + (R)-3-Hydroxybutanoyl-[acyl-carrier protein] ⇌ NADPH + Acetoacetyl-ACP | cytosol | 1.1.1.100, 2.3.1.85, 2.3.1.86 | WP_001008535.1 | -
hexanoyl-[acyl-carrier protein]:malonyl-[acyl-carrier-protein] C-acyltransferase (decarboxylating) | H+ + Hexanoyl-ACP + Malonyl-acyl-carrierprotein- → CO2 + 3-oxooctanoyl-acp + ACP | cytosol | 2.3.1.179, 2.3.1.180, 2.3.1.41 | WP_000817167.1 or WP_000044679.1 | -
(3R)-3-Hydroxyoctanoyl-[acyl-carrier-protein]:NADP+ oxidoreductase | NADP + (R)-3-Hydroxyoctanoyl-[acyl-carrier protein] ⇌ NADPH + H+ + 3-oxooctanoyl-acp | cytosol | 1.1.1.100, 2.3.1.85, 2.3.1.86 | WP_001008535.1 | -
FabH | Acetyl-CoA + Malonyl-acyl-carrierprotein- → CoA + CO2 + Acetoacetyl-ACP | cytosol | 2.3.1.180 | WP_000288128.1 | -
Decanoyl-[acyl-carrier protein]:malonyl-[acyl-carrier-protein] C-acyltransferase (decarboxylating) | Decanoyl-ACP + Malonyl-acyl-carrierprotein- → CO2 + 3-oxododecanoyl-acp + ACP | cytosol | 2.3.1.179, 2.3.1.180, 2.3.1.41 | WP_000817167.1 or WP_000044679.1 | -
(3R)-3-Hydroxydodecanoyl-[acyl-carrier-protein]:NADP+ oxidoreductase | NADP + D-3-Hydroxydodecanoyl-[acp] ⇌ NADPH + 3-oxododecanoyl-acp | cytosol | 1.1.1.100, 2.3.1.85, 2.3.1.86 | WP_001008535.1 | -
dodecanoyl-[acyl-carrier-protein]:malonyl-[acyl-carrier-protein] C-acyltransferase (decarboxylating) | Dodecanoyl-ACP + Malonyl-acyl-carrierprotein- → CO2 + 3-oxotetradecanoyl-acp + ACP | cytosol | 2.3.1.179, 2.3.1.180, 2.3.1.41 | WP_000817167.1 or WP_000044679.1 | -
(3R)-3-Hydroxytetradecanoyl-[acyl-carrier-protein]:NADP+ oxidoreductase | NADP + HMA ⇌ NADPH + 3-oxotetradecanoyl-acp | cytosol | 1.1.1.100, 2.3.1.85, 2.3.1.86 | WP_001008535.1 | -
Tetradecanoyl-[acyl-carrier protein]:malonyl-[acyl-carrier-protein] C-acyltransferase (decarboxylating) | Myristoyl-ACP + Malonyl-acyl-carrierprotein- → CO2 + 3-oxohexadecanoyl-acp + ACP | cytosol | 2.3.1.179, 2.3.1.180, 2.3.1.41 | WP_000817167.1 or WP_000044679.1 | -
(3R)-3-Hydroxypalmitoyl-[acyl-carrier-protein]:NADP+ oxidoreductase | NADP + R-3-hydroxypalmitoyl-acyl-carrierprotein- ⇌ NADPH + 3-oxohexadecanoyl-acp | cytosol | 1.1.1.100, 2.3.1.85, 2.3.1.86 | WP_001008535.1 | -
(3R)-3-Hydroxybutanoyl-[acyl-carrier-protein] hydro-lyase | (R)-3-Hydroxybutanoyl-[acyl-carrier protein] ⇌ H2O + But-2-enoyl-[acyl-carrier protein] | cytosol | 4.2.1.58 | WP_000210739.1 or WP_005047466.1 | -
Butyryl-[acyl-carrier protein]:malonyl-CoA C-acyltransferase(decarboxylating, oxoacyl- and enoyl-reducing) | NADH + 2 H+ + But-2-enoyl-[acyl-carrier protein] → NAD + Butyryl-ACP | cytosol | 1.3.1.9, 2.3.1.86 | WP_000506490.1 | -
(3R)-3-Hydroxypalmitoyl-[acyl-carrier-protein] hydro-lyase | HMA ⇌ H2O + (2E)-Tetradecenoyl-[acp] | cytosol | 2.3.1.85, 2.3.1.86, 4.2.1.59 | WP_005047466.1 | -
Tetradecanoyl-[acyl-carrier protein]:malonyl-CoA C-acyltransferase(decarboxylating, oxoacyl- and enoyl-reducing) | NADH + 2 H+ + (2E)-Tetradecenoyl-[acp] → NAD + Myristoyl-ACP | cytosol | 1.3.1.9, 2.3.1.86 | WP_000506490.1 | -
(3R)-3-Hydroxybutanoyl-[acyl-carrier-protein] hydro-lyase | D-3-Hydroxyhexanoyl-[acp] ⇌ H2O + (2E)-Hexenoyl-[acp] | cytosol | 2.3.1.85, 2.3.1.86, 4.2.1.58 | WP_000210739.1 or WP_005047466.1 | -
Hexanoyl-[acyl-carrier protein]:malonyl-CoA C-acyltransferase(decarboxylating, oxoacyl- and enoyl-reducing) | NADH + H+ + (2E)-Hexenoyl-[acp] → NAD + Hexanoyl-ACP | cytosol | 1.3.1.9, 2.3.1.86 | WP_000506490.1 | -
Palmitate:CoA ligase (AMP-forming) | ATP + CoA + Palmitate → PPi + AMP + H+ + Palmitoyl-CoA | cytosol | 6.2.1.3 | WP_005049882.1 | -
(3R)-3-Hydroxybutanoyl-[acyl-carrier-protein] hydro-lyase | D-3-Hydroxydodecanoyl-[acp] ⇌ H2O + (2E)-Dodecenoyl-[acp] | cytosol | 2.3.1.85, 2.3.1.86, 4.2.1.58 | WP_000210739.1 or WP_005047466.1 | -
Dodecanoyl-[acyl-carrier protein]:malonyl-CoA C-acyltransferase(decarboxylating, oxoacyl- and enoyl-reducing) | NADH + 2 H+ + (2E)-Dodecenoyl-[acp] → NAD + Dodecanoyl-ACP | cytosol | 1.3.1.9, 2.3.1.86 | WP_000506490.1 | -
Acetyl-CoA:carbon-dioxide ligase (ADP-forming) | ATP + Acetyl-CoA + H2CO3 → ADP + Phosphate + H+ + Malonyl-CoA | cytosol | 6.4.1.2 | WP_000055741.1 or WP_000118391.1 | -
(3R)-3-Hydroxypalmitoyl-[acyl-carrier-protein] hydro-lyase | R-3-hydroxypalmitoyl-acyl-carrierprotein- ⇌ H2O + (2E)-Hexadecenoyl-[acp] | cytosol | 2.3.1.85, 2.3.1.86, 4.2.1.61 | WP_000210739.1 or WP_005047466.1 | -
Hexadecanoyl-[acyl-carrier protein]:malonyl-CoA C-acyltransferase(decarboxylating, oxoacyl- and enoyl-reducing) | NADH + H+ + (2E)-Hexadecenoyl-[acp] → NAD + hexadecanoyl-acp | cytosol | 1.3.1.9, 2.3.1.86 | WP_000506490.1 | -
(3R)-3-Hydroxybutanoyl-[acyl-carrier-protein] hydro-lyase | (R)-3-Hydroxydecanoyl-[acyl-carrier protein] ⇌ H2O + H+ + (2E)-Decenoyl-[acp] | cytosol | 2.3.1.85, 2.3.1.86, 4.2.1.58 | WP_005047466.1 | -
Decanoyl-[acyl-carrier protein]:malonyl-CoA C-acyltransferase(decarboxylating, oxoacyl- and enoyl-reducing) | NADH + 2 H+ + (2E)-Decenoyl-[acp] → NAD + Decanoyl-ACP | cytosol | 1.3.1.9, 2.3.1.86 | WP_000506490.1 | -
decenoyl-[acyl-carrier-protein] delta2-trans-delta3-cis-isomerase | (2E)-Decenoyl-[acp] ⇌ cis-3-Decenoyl-[acyl-carrier protein] | cytosol | 5.3.3.14 | WP_005047466.1 or WP_005047466.1 | -